Fatty acid oxidation in Salmonella enterica subsp enterica serovar Montevideo str 42N
Subsystem of AGORA2 Salmonella enterica subsp enterica serovar Montevideo str 42N, a genome-scale metabolic model of Salmonella enterica subsp enterica serovar Montevideo str 42N, version 2.01. It holds 21 reactions and 20 genes.

1. acetyl-CoA C-acyltransferase (butanoyl-CoA) (r) (ACACT2r), EC 2.3.1.16
   Acetyl-CoA + Butanoyl-CoA ⇌ 3-Oxohexanoyl-CoA + CoA  (cytosol)
   Genes: (WP_000438785.1 or WP_001248116.1 or SEEM42N_RS24560 or SEEM42N_RS37695) or (SEEM42N_RS37695 or SEEM42N_RS32155 or WP_000665979.1 or SEEM42N_RS24560)

2. acetyl-CoA C-acyltransferase (hexanoyl-CoA) (r) (ACACT3r), EC 2.3.1.16
   Acetyl-CoA + Hexanoyl-CoA (n-C6:0CoA) ⇌ 3-Oxooctanoyl-CoA + CoA  (cytosol)
   Genes: SEEM42N_RS37695 or WP_000438785.1 or WP_001248116.1 or SEEM42N_RS24560

3. acetyl-CoA C-acyltransferase (octanoyl-CoA) (r) (ACACT4r), EC 2.3.1.16
   Acetyl-CoA + Octanoyl-CoA (n-C8:0CoA) ⇌ 3-Oxodecanoyl-CoA + CoA  (cytosol)
   Genes: WP_000438785.1 or WP_001248116.1 or SEEM42N_RS24560 or SEEM42N_RS37695

4. acetyl-CoA C-acyltransferase (decanoyl-CoA) (r) (ACACT5r), EC 2.3.1.16
   Acetyl-CoA + Decanoyl-CoA (n-C10:0CoA) ⇌ 3-Oxododecanoyl-CoA + CoA  (cytosol)
   Genes: SEEM42N_RS24560 or WP_001248116.1 or WP_000438785.1 or SEEM42N_RS37695

5. acetyl-CoA C-acyltransferase (dodecanoyl-CoA) (r) (ACACT6r), EC 2.3.1.16
   Acetyl-CoA + Dodecanoyl-CoA (n-C12:0CoA) ⇌ 3-Oxotetradecanoyl-CoA + CoA  (cytosol)
   Genes: SEEM42N_RS24560 or WP_001248116.1 or WP_000438785.1 or SEEM42N_RS37695

6. acetyl-CoA C-acyltransferase (tetradecanoyl-CoA) (r) (ACACT7r), EC 2.3.1.16
   Acetyl-CoA + Tetradecanoyl-CoA (n-C14:0CoA) ⇌ 3-oxopalmitoyl-CoA(4-) + CoA  (cytosol)
   Genes: SEEM42N_RS37695 or WP_001248116.1 or WP_000438785.1 or SEEM42N_RS24560

7. O-Acylcarnitine acylhydrolase (ACAH)
   H2O + O-Acylcarnitine ⇌ R total + L-Carnitine + H+  (cytosol)
   Genes: SEEM42N_RS33515 or WP_000815468.1

8. crotonobetainyl-CoA: carnitine CoA transferase (CRNCBCT), EC 2.8.3.21
   L-Carnitine + crotonobetainyl-CoA ⇌ L-Carnitinyl-CoA + crotonobetaine  (cytosol)
   Genes: SEEM42N_RS45300

9. Butyrobetainyl-CoA conversion to crotonobetainyl-CoA (BBTCOAOX)
   gamma-butyrobetainyl-CoA + NAD+ ⇌ crotonobetainyl-CoA + H+ + NADH  (cytosol)

10. Acylcoa Hydrolase, Cis, Cis-11, 14-Eicosadienoyl Coenzyme A (CE4843HYDc)
   cis,cis-11,14-eicosadienoyl-CoA + H2O → CoA + Cis,Cis-11,14-Eicosadienoic Acid + H+  (cytosol)
   Genes: WP_000425479.1 or SEEM42N_RS36725

11. (13Z,16Z)-Docosadi-13,16-enoyl-CoA hydrolase (DCOAH)
   (13Z,16Z)-Docosadi-13,16-enoyl-CoA + H2O ⇌ CoA + 13,16-Docosadienoic acid + 2 H+  (cytosol)
   Genes: WP_000425479.1 or SEEM42N_RS36725

12. fatty-acyl-ACP hydrolase (FA80ACPHi), EC 3.1.2.21
   H2O + Octanoyl-ACP (n-C8:0ACP) → acyl carrier protein + H+ + octanoate (n-C8:0)  (cytosol)
   Genes: SEEM42N_RS36725 or WP_000425479.1

13. Acetyl Coenzyme A Acp Transacylase (ACOATA), EC 2.3.1.38
   acyl carrier protein + Acetyl-CoA ⇌ Acetyl-ACP + CoA  (cytosol)
   Genes: SEEM42N_RS28850 and SEEM42N_RS28830

14. fatty-acyl-ACP hydrolase (FAACPH)
   Decanoyl-ACP (n-C10:0ACP) + H2O ⇌ acyl carrier protein + caprate + H+  (cytosol)
   Genes: SEEM42N_RS36725 or WP_000425479.1

15. Malonyl Coenzyme A-Acp Transacylase (MCOATA), EC 2.3.1.85
   acyl carrier protein + Malonyl-CoA ⇌ CoA + Malonyl-[acyl-carrier protein]  (cytosol)
   Genes: SEEM42N_RS28845

16. (3S)-3-Hydroxyacyl-CoA:NAD+ oxidoreductase (HACLCOAOR)
   (S)-3-Hydroxyacyl-CoA + NAD+ ⇌ 3-Oxoacyl-CoA + H+ + NADH  (cytosol)
   Genes: SEEM42N_RS24565 or SEEM42N_RS37700

17. Palmitoyl Coenzyme A Hydrolase (HMR_0366), EC 3.1.2.2
   clupanodonyl CoA + H2O → clupanodonic acid + CoA + H+  (cytosol)
   Genes: WP_000425479.1 or SEEM42N_RS36725

18. Palmitoyl Coenzyme A Hydrolase (HMR_0382), EC 3.1.2.2
   11Z,14Z,17Z-Eicosatrienoyl Coenzyme A + H2O → 11,14,17-Eicosatrienoic acid + CoA + H+  (cytosol)
   Genes: SEEM42N_RS36725 or WP_000425479.1

19. Palmitoyl Coenzyme A Hydrolase (HMR_0414), EC 3.1.2.2
   adrenyl coenzyme A + H2O → adrenic acid + CoA + H+  (cytosol)
   Genes: SEEM42N_RS36725 or WP_000425479.1

20. Palmitoyl-CoA:retinol O-acyltransferase (PCOAAT)
   O2 + Palmitoyl-CoA (n-C16:0CoA) + All-trans-Retinol → Retinyl Palmitate + CoA + H2O  (cytosol)
   Genes: WP_000086690.1 or WP_000582917.1 or SEEM42N_RS24810

21. (5-Glutamyl)-Peptide:Amino-Acid 5-Glutamyltransferase Arachidonic Acid Metabolism (r0641), EC 3.4.19.14
   H2O + leukotriene C4(2-) ⇌ L-glutamate + Leukotriene D4  (cytosol)
   Genes: WP_001113052.1